Tyrosine, Tryptophan, and Phenylalanine Metabolism in Pleurocapsa sp PCC 7327
Subsystem of EMBL GEMs Pleurocapsa sp PCC 7327, a genome-scale metabolic model of Pleurocapsa sp PCC 7327. It holds 19 reactions and 28 genes.
The model file names no subsystems; reactions are grouped by the subsystem or pathway that their identifiers have in BiGG, VMH, KEGG or MetaCyc, so a group may be only a fragment of its pathway.

reaction | equation | compartment | EC | gene rule | PMID
3-deoxy-D-arabino-heptulosonate 7-phosphate synthetase | D-Erythrose 4-phosphate + H2O + Phosphoenolpyruvate -> 2-Dehydro-3-deoxy-D-arabino-heptonate 7-phosphate + Phosphate | cytosol | 2.5.1.54 | WP_015143242.1 or WP_015143823.1 or WP_015144367.1 | -
3-dehydroquinate synthase | 2-Dehydro-3-deoxy-D-arabino-heptonate 7-phosphate -> 3-Dehydroquinate + Phosphate | cytosol | 4.2.3.4 | WP_015141878.1 | -
3-dehydroquinate dehydratase, irreversible | 3-Dehydroquinate -> 3-Dehydroshikimate + H2O | cytosol | 4.2.1.10 | WP_015142450.1 or WP_015144195.1 | -
Shikimate dehydrogenase | 3-Dehydroshikimate + H+ + NADPH <-> NADP+ + Shikimate | cytosol | 1.1.1.282 | WP_015144697.1 | -
Shikimate kinase | ATP + Shikimate -> ADP + H+ + Shikimate 5-phosphate | cytosol | 2.7.1.71 | WP_015143138.1 | -
3-phosphoshikimate 1-carboxyvinyltransferase | Phosphoenolpyruvate + Shikimate 5-phosphate <-> 5-O-(1-Carboxyvinyl)-3-phosphoshikimate + Phosphate | cytosol | 2.5.1.19 | WP_015142524.1 | -
Chorismate synthase | 5-O-(1-Carboxyvinyl)-3-phosphoshikimate -> Chorismate + Phosphate | cytosol | 4.2.3.5 | WP_015144587.1 | -
Anthranilate synthase | Chorismate + L-Glutamine -> Anthranilate + L-Glutamate + H+ + Pyruvate | cytosol | 4.1.3.27 | WP_015142579.1 or (WP_015143178.1 and WP_015144360.1) or (WP_015143178.1 and WP_015145739.1) | -
Anthranilate phosphoribosyltransferase | Anthranilate + 5-Phospho-alpha-D-ribose 1-diphosphate -> Diphosphate + N-(5-Phospho-D-ribosyl)anthranilate | cytosol | 2.4.2.18 | WP_015142579.1 or WP_015145295.1 | -
Phosphoribosylanthranilate isomerase (irreversible) | N-(5-Phospho-D-ribosyl)anthranilate -> 1-(2-Carboxyphenylamino)-1-deoxy-D-ribulose 5-phosphate | cytosol | 5.3.1.24 | WP_015143298.1 | -
Indole-3-glycerol-phosphate synthase | 1-(2-Carboxyphenylamino)-1-deoxy-D-ribulose 5-phosphate + H+ -> C'-(3-Indolyl)-glycerol 3-phosphate + CO2 + H2O | cytosol | 4.1.1.48 | WP_015145139.1 | -
Tryptophan synthase (indoleglycerol phosphate) | C'-(3-Indolyl)-glycerol 3-phosphate + L-Serine -> Glyceraldehyde 3-phosphate + H2O + L-Tryptophan | cytosol | 4.2.1.20 | WP_015142564.1 and WP_015144872.1 | -
Phenylalanine transaminase | 2-Oxoglutarate + L-Phenylalanine <-> L-Glutamate + Phenylpyruvate | cytosol | 2.6.1.9 | WP_015142190.1 or WP_015145303.1 or WP_015145624.1 or WP_015145966.1 or WP_041392190.1 | -
Tyrosine transaminase | 2-Oxoglutarate + L-Tyrosine <-> 3-(4-Hydroxyphenyl)pyruvate + L-Glutamate | cytosol | 2.6.1.1, 2.6.1.5, 2.6.1.57 | WP_015142190.1 or WP_015145303.1 or WP_015145624.1 or WP_015145966.1 or WP_041392190.1 | -
Indolepyruvate ferredoxin oxidoreductase (phenylpyvurate) | CoA + Phenylpyruvate + Ferredoxin (oxidized form 4:2) <-> CO2 + H+ + Phenylacetyl-CoA + Ferredoxin (reduced form 4:2) | cytosol | - | - | -
Chorismate mutase | Chorismate -> Prephenate | cytosol | 5.4.99.5 | WP_015142970.1 or WP_015143823.1 | -
Prephenate dehydrogenase | NAD+ + Prephenate -> 3-(4-Hydroxyphenyl)pyruvate + CO2 + NADH | cytosol | 1.3.1.12 | WP_015142467.1 | -
Prephenate dehydratase | H+ + Prephenate -> CO2 + H2O + Phenylpyruvate | cytosol | 4.2.1.91 | WP_015145988.1 | -
Indole 3 pyruvate decarboxylase | H+ + Indolepyruvate <-> CO2 + Indole 3 acetaldehyde | cytosol | 4.1.1.74 | WP_015144154.1 | -

Genes: WP_015142579.1, WP_015145295.1, WP_015143178.1, WP_015144360.1, WP_015145739.1, WP_015142970.1, WP_015143823.1, WP_015144587.1, WP_015143242.1, WP_015144367.1, WP_015141878.1, WP_015142450.1, WP_015144195.1, WP_015145139.1, WP_015144154.1, WP_015142190.1, WP_015145303.1, WP_015145624.1, WP_015145966.1, WP_041392190.1, WP_015142467.1, WP_015145988.1, WP_015143298.1, WP_015142524.1, WP_015144697.1, WP_015143138.1, WP_015142564.1, WP_015144872.1